One subsystem of blankName (saracardoso/Metabolic_Models), a genome-scale metabolic model of Homo sapiens: 56 reactions and 3 genes.

- CoA + O-acetylcarnitine → acetyl-CoA + L-carnitine in the cytosol. MAR02591 (EC 2.3.1.21), encoded by CPT1A or CPT1C or CPT1B. PMID 14598172, 2351134, 6361812, 8132483. Closed in the default model.
- butyryl-CoA + L-carnitine ⇌ CoA + O-butanoylcarnitine in the cytosol. MAR00159 (EC 2.3.1.21), encoded by CPT1A or CPT1C or CPT1B. PMID 12133002, 4475632, 5810070.
- CoA + malonyl-carnitin ⇌ L-carnitine + malonyl-CoA in the cytosol. MAR02599 (EC 2.3.1.21), encoded by CPT1A or CPT1C or CPT1B. PMID 1735445, 1988962, 2355017, 6361812, 7892212.
- CoA + dodecanoylcarnitine ⇌ lauroyl-CoA + L-carnitine in the cytosol. MAR02602 (EC 2.3.1.21), encoded by CPT1A or CPT1C or CPT1B.
- CoA + tridecanoylcarnitine ⇌ L-carnitine + tridecanoyl-CoA in the cytosol. MAR02605 (EC 2.3.1.21), encoded by CPT1A or CPT1C or CPT1B.
- (9E)-tetradecenoyl-CoA + L-carnitine ⇌ CoA + tetradecenoylcarnitine(5) in the cytosol. MAR02611 (EC 2.3.1.21), encoded by CPT1A or CPT1C or CPT1B.
- (7Z)-tetradecenoyl-CoA + L-carnitine ⇌ CoA + tetradecenoylcarnitine(7) in the cytosol. MAR02614 (EC 2.3.1.21), encoded by CPT1A or CPT1C or CPT1B.
- 5-tetradecenoyl-CoA + L-carnitine ⇌ CoA + tetradecenoylcarnitine(9) in the cytosol. MAR02620 (EC 2.3.1.21), encoded by CPT1A or CPT1C or CPT1B.
- CoA + pentadecanoylcarnitine ⇌ L-carnitine + pentadecanoyl-CoA in the cytosol. MAR02623 (EC 2.3.1.21), encoded by CPT1A or CPT1C or CPT1B.
- CoA + L-palmitoylcarnitine ⇌ L-carnitine + palmitoyl-CoA in the cytosol. MAR02626 (EC 2.3.1.21), encoded by CPT1A or CPT1C or CPT1B. PMID 1735445, 1988962, 2355017, 6361812, 7892212, 14517221, 9691089, 11790793, 14711372, 11356169, 9344464.
- 7-hexadecenoyl-CoA + L-carnitine → CoA + hexadecenoylcarnitine(9) in the cytosol. MAR02633 (EC 2.3.1.21), encoded by CPT1A or CPT1C or CPT1B. Closed in the default model.
- CoA + heptadecanoylcarnitine ⇌ heptadecanoyl-CoA + L-carnitine in the cytosol. MAR02642 (EC 2.3.1.21), encoded by CPT1A or CPT1C or CPT1B.
- (10Z)-heptadecenoyl-CoA + L-carnitine ⇌ CoA + heptadecenoylcarnitine(7) in the cytosol. MAR02648 (EC 2.3.1.21), encoded by CPT1A or CPT1C or CPT1B.
- 9-heptadecenoyl-CoA + L-carnitine ⇌ CoA + heptadecenoylcarnitine(8) in the cytosol. MAR02651 (EC 2.3.1.21), encoded by CPT1A or CPT1C or CPT1B.
- (13Z)-octadecenoyl-CoA + L-carnitine ⇌ CoA + octadecenoylcarnitine(5) in the cytosol. MAR02657 (EC 2.3.1.21), encoded by CPT1A or CPT1C or CPT1B.
- CoA + octadecenoylcarnitine(7) ⇌ cis-vaccenoyl-CoA + L-carnitine in the cytosol. MAR02660 (EC 2.3.1.21), encoded by CPT1A or CPT1C or CPT1B.
- CoA + L-oleoylcarnitine ⇌ L-carnitine + oleoyl-CoA in the cytosol. MAR02663 (EC 2.3.1.21), encoded by CPT1A or CPT1C or CPT1B. PMID 1735445, 1988962, 2355017, 6361812, 7892212.
- (9E)-octadecenoyl-CoA + L-carnitine → (9E)-octadecenoylcarnitine + CoA in the cytosol. MAR02666 (EC 2.3.1.21), encoded by CPT1A or CPT1C or CPT1B. Closed in the default model.
- (7Z)-octadecenoyl-CoA + L-carnitine ⇌ CoA + octadecenoylcarnitine(11) in the cytosol. MAR02669 (EC 2.3.1.21), encoded by CPT1A or CPT1C or CPT1B.
- (6Z,9Z)-octadecadienoyl-CoA + L-carnitine ⇌ (6Z,9Z)-octadecadienoylcarnitine + CoA in the cytosol. MAR02672 (EC 2.3.1.21), encoded by CPT1A or CPT1C or CPT1B.
- CoA + nonadecanoylcarnitine ⇌ L-carnitine + nonadecanoyl-CoA in the cytosol. MAR02675 (EC 2.3.1.21), encoded by CPT1A or CPT1C or CPT1B.
- CoA + eicosanoylcarnitine ⇌ eicosanoyl-CoA + L-carnitine in the cytosol. MAR02678 (EC 2.3.1.21), encoded by CPT1A or CPT1C or CPT1B.
- (13Z)-eicosenoyl-CoA + L-carnitine ⇌ CoA + eicosenoylcarnitine(7) in the cytosol. MAR02681 (EC 2.3.1.21), encoded by CPT1A or CPT1C or CPT1B.
- (11Z)-eicosenoyl-CoA + L-carnitine ⇌ CoA + eicosenoylcarnitine(9) in the cytosol. MAR02684 (EC 2.3.1.21), encoded by CPT1A or CPT1C or CPT1B.
- 9-eicosenoyl-CoA + L-carnitine ⇌ CoA + eicosenoylcarnitine(11) in the cytosol. MAR02687 (EC 2.3.1.21), encoded by CPT1A or CPT1C or CPT1B.
- (8Z,11Z)-eicosadienoyl-CoA + L-carnitine ⇌ (8Z,11Z)-eicosadienoylcarnitine + CoA in the cytosol. MAR02690 (EC 2.3.1.21), encoded by CPT1A or CPT1C or CPT1B.
- (5Z,8Z,11Z)-eicosatrienoyl-CoA + L-carnitine ⇌ (5Z,8Z,11Z)-eicosatrienoylcarnitine + CoA in the cytosol. MAR02693 (EC 2.3.1.21), encoded by CPT1A or CPT1C or CPT1B.
- CoA + heneicosanoylcarnitine ⇌ heneicosanoyl-CoA + L-carnitine in the cytosol. MAR02699 (EC 2.3.1.21), encoded by CPT1A or CPT1C or CPT1B.
- CoA + docosanoylcarnitine ⇌ docosanoyl-CoA + L-carnitine in the cytosol. MAR02702 (EC 2.3.1.21), encoded by CPT1A or CPT1C or CPT1B.
- (13Z)-docosenoyl-CoA + L-carnitine ⇌ CoA + docosenoylcarnitine in the cytosol. MAR02705 (EC 2.3.1.21), encoded by CPT1A or CPT1C or CPT1B.
- (11Z)-docosenoyl-CoA + L-carnitine ⇌ CoA + docosenoylcarnitine(11) in the cytosol. MAR02708 (EC 2.3.1.21), encoded by CPT1A or CPT1C or CPT1B.
- CoA + octadecatrienoylcarnitine ⇌ L-carnitine + linolenoyl-CoA in the cytosol. MAR02711 (EC 2.3.1.21), encoded by CPT1A or CPT1C or CPT1B.
- (6Z,9Z,12Z,15Z)-octadecatetraenoyl-CoA + L-carnitine → (6Z,9Z,12Z,15Z)-octadecatetraenoylcarnitine + CoA in the cytosol. MAR02714 (EC 2.3.1.21), encoded by CPT1A or CPT1C or CPT1B. Closed in the default model.
- (8Z,11Z,14Z,17Z)-eicosatetraenoyl-CoA + L-carnitine ⇌ (8Z,11Z,14Z,17Z)-eicosatetraenoylcarnitine + CoA in the cytosol. MAR02717 (EC 2.3.1.21), encoded by CPT1A or CPT1C or CPT1B.
- (5Z,8Z,11Z,14Z,17Z)-eicosapentaenoyl-CoA + L-carnitine → (5Z,8Z,11Z,14Z,17Z)-eicosapentaenoylcarnitine + CoA in the cytosol. MAR02720 (EC 2.3.1.21), encoded by CPT1A or CPT1C or CPT1B. Closed in the default model.
- (7Z,10Z,13Z,16Z,19Z)-docosapentaenoyl-CoA + L-carnitine ⇌ (7Z,10Z,13Z,16Z,19Z)-docosapentaenoylcarnitine + CoA in the cytosol. MAR02726 (EC 2.3.1.21), encoded by CPT1A or CPT1C or CPT1B.
- (4Z,7Z,10Z,13Z,16Z,19Z)-docosahexaenoyl-CoA + L-carnitine ⇌ CoA + docosahexaenoylcarnitine in the cytosol. MAR02730 (EC 2.3.1.21), encoded by CPT1A or CPT1C or CPT1B.
- (11Z,14Z,17Z)-eicosatrienoyl-CoA + L-carnitine ⇌ (11Z,14Z,17Z)-eicosatrienoylcarnitine + CoA in the cytosol. MAR02733 (EC 2.3.1.21), encoded by CPT1A or CPT1C or CPT1B.
- 13,16,19-docosatrienoyl-CoA + L-carnitine ⇌ 13,16,19-docosatrienoylcarnitine + CoA in the cytosol. MAR02736 (EC 2.3.1.21), encoded by CPT1A or CPT1C or CPT1B.
- 10,13,16,19-docosatetraenoyl-CoA + L-carnitine ⇌ 10,13,16,19-docosatetraenoylcarnitine + CoA in the cytosol. MAR02739 (EC 2.3.1.21), encoded by CPT1A or CPT1C or CPT1B.
- arachidonyl-carnitine + CoA ⇌ arachidonyl-CoA + L-carnitine in the cytosol. MAR02755 (EC 2.3.1.21), encoded by CPT1A or CPT1C or CPT1B. PMID 1735445, 1988962, 2355017, 6361812, 7892212.
- (7Z,10Z,13Z,16Z)-docosatetraenoyl-CoA + L-carnitine ⇌ CoA + ocosatetraenoylcarnitine in the cytosol. MAR02759 (EC 2.3.1.21), encoded by CPT1A or CPT1C or CPT1B.
- (4Z,7Z,10Z,13Z,16Z)-docosapentaenoyl-CoA + L-carnitine ⇌ (4Z,7Z,10Z,13Z,16Z)-docosapentaenoylcarnitine + CoA in the cytosol. MAR02762 (EC 2.3.1.21), encoded by CPT1A or CPT1C or CPT1B.
- (11Z,14Z)-eicosadienoyl-CoA + L-carnitine ⇌ CoA + eicosadienoylcarnitine in the cytosol. MAR02768 (EC 2.3.1.21), encoded by CPT1A or CPT1C or CPT1B.
- (13Z,16Z)-docosadienoyl-CoA + L-carnitine ⇌ (13Z,16Z)-docosadienoylcarnitine + CoA + H+ in the cytosol. MAR02771 (EC 2.3.1.21), encoded by CPT1A or CPT1C or CPT1B.
- 10,13,16-docosatrienoyl-CoA + L-carnitine ⇌ 10,13,16-docosatrienoylcarnitine + CoA in the cytosol. MAR02774 (EC 2.3.1.21), encoded by CPT1A or CPT1C or CPT1B.
- 12,15,18,21-tetracosatetraenoyl-CoA + L-carnitine ⇌ 12,15,18,21-tetracosatetraenoylcarnitine + CoA in the cytosol. MAR02877 (EC 2.3.1.21), encoded by CPT1A or CPT1C or CPT1B.
- CoA + L-octanoylcarnitine ⇌ L-carnitine + octanoyl-CoA in the cytosol. MAR03032 (EC 2.3.1.21), encoded by CPT1A or CPT1C or CPT1B. PMID 1735445, 1988962, 2355017, 6361812, 7892212.
- 4(R),8-dimethyl-nonanoyl-CoA + L-carnitine ⇌ 4,8-dimethylnonanoylcarnitine + CoA in the cytosol. MAR03521, no gene assigned.
- CoA + O-propanoylcarnitine → L-carnitine + propanoyl-CoA in the cytosol. MAR02594 (EC 2.3.1.21), encoded by CPT1A or CPT1C or CPT1B. PMID 12133002, 4475632, 5810070. Closed in the default model.
- CoA + tetradecanoylcarnitine → L-carnitine + myristoyl-CoA in the cytosol. MAR02608 (EC 2.3.1.21), encoded by CPT1A or CPT1C or CPT1B. Closed in the default model.
- CoA + palmitoleoyl-carnitine → L-carnitine + palmitoleoyl-CoA in the cytosol. MAR02636 (EC 2.3.1.21), encoded by CPT1A or CPT1C or CPT1B. PMID 1735445, 1988962, 2355017, 6361812, 7892212. Closed in the default model.
- CoA + stearoylcarnitine → L-carnitine + stearoyl-CoA in the cytosol. MAR02654 (EC 2.3.1.21), encoded by CPT1A or CPT1C or CPT1B. Closed in the default model.
- CoA + linoleic-carnitine → L-carnitine + linoleoyl-CoA in the cytosol. MAR02742 (EC 2.3.1.21), encoded by CPT1A or CPT1C or CPT1B. PMID 1735445, 1988962, 2355017, 6361812, 7892212. Closed in the default model.
- CoA + gamma-linolenoylcarnitine → gamma-linolenoyl-CoA + L-carnitine in the cytosol. MAR02746 (EC 2.3.1.21), encoded by CPT1A or CPT1C or CPT1B. Closed in the default model.
- CoA + eicosatrienoylcarnitine → dihomo-gamma-linolenoyl-CoA + L-carnitine in the cytosol. MAR02752 (EC 2.3.1.21), encoded by CPT1A or CPT1C or CPT1B. Closed in the default model.

Genes: CPT1A, CPT1C, CPT1B

Subsystem: Carnitine shuttle (cytosolic)